# Cardiolipin Biosynthesis CL(11:0/17:0/i-22:0/i-24:0) (SMP0185094)

Organism: Homo sapiens
Category: Metabolite Pathway / Metabolic

## Reactions among these elements
1. Dihydroxyacetone phosphate + NADH => Glycerol 3-phosphate + NAD; catalyst: Glycerol-3-phosphate dehydrogenase [NAD(+)], cytoplasmic (GPD1)

## Proteins
Glycerol-3-phosphate dehydrogenase [NAD(+)], cytoplasmic (GPD1, P21695); 1-Acyl-sn-glycerol-3-phosphate acyltransferase epsilon (AGPAT5, Q9NUQ2); Phosphatidate cytidylyltransferase 2 (CDS2, O95674); CDP-diacylglycerol--glycerol-3-phosphate 3-phosphatidyltransferase, mitochondrial (PGS1, Q32NB8); Phosphatidylglycerophosphatase and protein-tyrosine phosphatase 1 (PTPMT1, Q8WUK0); Cardiolipin synthase (CRLS1, Q9UJA2); Glycerol-3-phosphate acyltransferase

## Genes in the diagram
GPAM

## Metabolites
CDP-DG(i-22:0/i-24:0); Coenzyme A; Cytidine monophosphate; Cytidine triphosphate; Dihydroxyacetone phosphate; Glycerol 3-phosphate; Heptadecanoyl-CoA; Hydrogen Ion; NAD; NADH; PG(16:0/16:0); Phosphate; Pyrophosphate; Undecanoyl-CoA; Water

## Description
Cardiolipin (CL) is an important component of the inner mitochondrial membrane where it constitutes about 20% of the total lipid composition. It is essential for the optimal function of numerous enzymes that are involved in mitochondrial energy metabolism (Wikipedia). Cardiolipin biosynthesis occurs mainly in the mitochondria, but there also exists an alternative synthesis route for CDP-diacylglycerol that takes place in the endoplasmic reticulum. This second route may supplement this pathway. All membrane-localized enzymes are coloured dark green in the image. First, dihydroxyacetone phosphate (or glycerone phosphate) from glycolysis is used by the cytosolic enzyme glycerol-3-phosphate dehydrogenase [NAD(+)] to synthesize sn-glycerol 3-phosphate. Second, the mitochondrial outer membrane enzyme glycerol-3-phosphate acyltransferase esterifies an acyl-group to the sn-1 position of sn-glycerol 3-phosphate to form 1-acyl-sn-glycerol 3-phosphate (lysophosphatidic acid or LPA). Third, the enzyme 1-acyl-sn-glycerol-3-phosphate acyltransferase converts LPA into phosphatidic acid (PA or 1,2-diacyl-sn-glycerol 3-phosphate) by esterifying an acyl-group to the sn-2 position of the glycerol backbone. PA is then transferred to the inner mitochondrial membrane to continue cardiolipin synthesis. Fourth, magnesium-dependent phosphatidate cytidylyltransferase catalyzes the conversion of PA into CDP-diacylglycerol. Fifth, CDP-diacylglycerol--glycerol-3-phosphate 3-phosphatidyltransferase synthesizes phosphatidylglycerophosphate (PGP). Sixth, phosphatidylglycerophosphatase and protein-tyrosine phosphatase dephosphorylates PGP to form phosphatidylglycerol (PG). Last, cardiolipin synthase catalyzes the synthesis of cardiolipin by transferring a phosphatidyl group from a second CDP-diacylglycerol to PG. It requires a divalent metal cation cofactor.

## References
PMID 16678169, PMID 21173190, PMID 22409430, PMID 16460752, PMID 24549054, PMID 7772607, PMID 14702039, PMID 17974005